One subsystem of AAA028A23 (joshamilton/Hamilton_acI_2017), a genome-scale metabolic model of an organism or community that the file does not name: 9 reactions and 5 genes.
The model file names no subsystems; reactions are grouped by the subsystem or pathway that their identifiers have in BiGG, VMH, KEGG or MetaCyc, so a group may be only a fragment of its pathway.

1. ATP: 4-(Cytidine 5'-diphospho)-2-C-methyl-D-erythritol, EC 2.7.1.148
   4--cytidine5-diphospho-2-C-methyl-D-erythritol ⇌ 2-phospho-4--cytidine5-diphospho-2-C-methyl-D-erythritol  (cytosol)
   Genes: AAA028A23_CDS_1113

2. 2-Phospho-4-(cytidine 5'-diphospho)-2-C-methyl-D-erythritol, EC 4.6.1.12
   2-phospho-4--cytidine5-diphospho-2-C-methyl-D-erythritol ⇌ CMP + 2-C-methyl-D-erythritol2-4-cyclodiphosphate  (cytosol)
   Genes: AAA028A23_CDS_1326

3. isopentenyl-diphosphate:NAD(P)+ oxidoreductase, EC 1.17.1.2
   1-Hydroxy-2-methyl-2-butenyl 4-diphosphate → Isopentenyldiphosphate  (cytosol)
   Genes: AAA028A23_CDS_1085

4. trans,trans-Farnesyl-diphosphate:isopentenyl-diphosphate, EC 2.5.1.29
   Isopentenyldiphosphate + Farnesyldiphosphate → Geranylgeranyl diphosphate  (cytosol)
   Genes: AAA028A23_CDS_1292 or AAA028A23_CDS_1406

5. Geranyl-diphosphate:isopentenyl-diphosphate geranyltrans-transferase, EC 2.5.1.10
   Isopentenyldiphosphate + Geranyldiphosphate → Farnesyldiphosphate  (cytosol)
   Genes: AAA028A23_CDS_1292 or unknown genes and AAA028A23_CDS_1406 and unknown gene)

6. Dimethylallyl-diphosphate:isopentenyl-diphosphate, EC 2.5.1.1
   Isopentenyldiphosphate + DMAPP → Geranyldiphosphate  (cytosol)
   Genes: unknown genes and AAA028A23_CDS_1406 and unknown gene

7. dimethyallyl diphosphate:NADP+ oxidoreductase, EC 1.17.1.2
   1-Hydroxy-2-methyl-2-butenyl 4-diphosphate → DMAPP  (cytosol)
   Genes: AAA028A23_CDS_1085

8. 1-hydroxy-2-methyl-2-(E)-butenyl 4-diphosphate reductase (ipdp), EC 1.17.1.2
   1-Hydroxy-2-methyl-2-butenyl 4-diphosphate → Isopentenyldiphosphate  (cytosol)
   Genes: AAA028A23_CDS_1085

9. 1-hydroxy-2-methyl-2-(E)-butenyl 4-diphosphate reductase (dmpp), EC 1.17.1.2
   1-Hydroxy-2-methyl-2-butenyl 4-diphosphate → DMAPP  (cytosol)
   Genes: AAA028A23_CDS_1085

Subsystem: Terpenoid backbone biosynthesis